One subsystem of AGORA2 Staphylococcus aureus M1563, a genome-scale metabolic model of Staphylococcus aureus M1563, version 2.01: 10 reactions and 4 genes.

- dCMP + H2O + H+ <=> dUMP + Ammonium in the cytosol. DCMP Deaminase (EC 3.5.4.12), encoded by UEO_RS12355.
- dUMP + H2O => Deoxyuridine + phosphate in the cytosol. 5-Nucleotidase (dUMP) (EC 3.1.3.5, 3.1.3.89), encoded by UEO_RS04830.
- H2O + UMP => phosphate + Uridine in the cytosol. 5-Nucleotidase (UMP) (EC 3.1.3.5), encoded by UEO_RS04830.
- phosphate + Uridine <=> alpha-D-Ribose 1-phosphate + uracil in the cytosol. Pyrimidine-Nucleoside Phosphorylase (Uracil) (EC 2.4.2.2, 2.4.2.3), encoded by UEO_RS15145.
- cytosine + alpha-D-Ribose 1-phosphate <=> Cytidine + phosphate in the cytosol. pyrimidine nucleoside phosphorylase cytosine (EC 2.4.2.2), encoded by UEO_RS15145.
- Cytidine + H2O + H+ => Ammonium + Uridine in the cytosol. Cytidine Deaminase (EC 3.5.4.5), encoded by UEO_RS12255.
- dCMP + H2O => Deoxycytidine + phosphate in the cytosol. 5-Nucleotidase (dCMP) (EC 3.1.3.5, 3.1.3.89), encoded by UEO_RS04830.
- Deoxycytidine + H2O + H+ => Deoxyuridine + Ammonium in the cytosol. Deoxycytidine Deaminase (EC 3.5.4.5), encoded by UEO_RS12255.
- CMP + H2O => Cytidine + phosphate in the cytosol. 5-Nucleotidase (CMP) (EC 3.1.3.5, 3.1.3.91), encoded by UEO_RS04830.
- dTMP + H2O => phosphate + Thymidine in the cytosol. 5-Nucleotidase (dTMP) (EC 3.1.3.35, 3.1.3.5, 3.1.3.89), encoded by UEO_RS04830.

Subsystem: Pyrimidine catabolism